Tetracycline biosynthesis in Sulfurihydrogenibium azorense (strain Az-Fu1 / DSM 15241 / OCM 825)
Subsystem of Path2Models BMID000000140214, a genome-scale metabolic model of Sulfurihydrogenibium azorense (strain Az-Fu1 / DSM 15241 / OCM 825). It holds 1 reaction and 4 genes.
The model assigns no subsystems; reactions are grouped by the KEGG pathway of their KEGG reaction, so a group may be only a fragment of its pathway. Arrows are two-way because the pipeline did not curate directions.

- H(+) + malonyl-CoA(5-) + ADP + phosphate ⇌ acetyl-CoA(4-) + ATP + bicarbonate in the intracellular. Acetyl-CoA:carbon-dioxide ligase (ADP-forming) (EC 6.4.1.2), encoded by SULAZ_0300 or SULAZ_0421 or SULAZ_0507 or SULAZ_1074.

Genes: SULAZ_0300, SULAZ_0421, SULAZ_0507, SULAZ_1074